# Cardiolipin Biosynthesis CL(18:1(9Z)/18:1(11Z)/18:1(11Z)/18:3(9Z,12Z,15Z)) (SMP0099386, PW100409)

Organism: Drosophila melanogaster
Category: Metabolic

## Summary
Cardiolipin (CL) is an important component of the inner mitochondrial membrane where it constitutes about 20% of the total lipid composition. It is essential for the optimal function of numerous enzymes that are involved in mitochondrial energy metabolism (Wikipedia). Cardiolipin biosynthesis occurs mainly in the mitochondria, but there also exists an alternative synthesis route for CDP-diacylglycerol that takes place in the endoplasmic reticulum. This second route may supplement this pathway. All membrane-localized enzymes are coloured dark green in the image. First, dihydroxyacetone phosphate (or glycerone phosphate) from glycolysis is used by the cytosolic enzyme glycerol-3-phosphate dehydrogenase [NAD(+)] to synthesize sn-glycerol 3-phosphate. Second, the mitochondrial outer membrane enzyme glycerol-3-phosphate acyltransferase esterifies an acyl-group to the sn-1 position of sn-glycerol 3-phosphate to form 1-acyl-sn-glycerol 3-phosphate (lysophosphatidic acid or LPA). Third, the enzyme 1-acyl-sn-glycerol-3-phosphate acyltransferase converts LPA into phosphatidic acid (PA or 1,2-diacyl-sn-glycerol 3-phosphate) by esterifying an acyl-group to the sn-2 position of the glycerol backbone. PA is then transferred to the inner mitochondrial membrane to continue cardiolipin synthesis. Fourth, magnesium-dependent phosphatidate cytidylyltransferase catalyzes the conversion of PA into CDP-diacylglycerol. Fifth, CDP-diacylglycerol--glycerol-3-phosphate 3-phosphatidyltransferase synthesizes phosphatidylglycerophosphate (PGP). Sixth, phosphatidylglycerophosphatase and protein-tyrosine phosphatase dephosphorylates PGP to form phosphatidylglycerol (PG). Last, cardiolipin synthase catalyzes the synthesis of cardiolipin by transferring a phosphatidyl group from a second CDP-diacylglycerol to PG. It requires a divalent metal cation cofactor.

## Reactions and transport
1. NADH + Dihydroxyacetone phosphate + Hydrogen Ion => NAD + Glycerol 3-phosphate; catalyst: Glycerol-3-phosphate dehydrogenase [NAD(+)], cytoplasmic (Gpdh)
2. Oleoyl-CoA + Glycerol 3-phosphate => Coenzyme A + LPA(18:1(9Z)/0:0); catalyst: BcDNA.GH07066 (mino)
3. LPA(18:1(9Z)/0:0) + cis-Vaccenoyl-CoA => Coenzyme A + PA(18:1(9Z)/18:1(11Z)); catalyst: 1-acyl-sn-glycerol-3-phosphate acyltransferase (Agpat1)
4. Transport: PA(18:1(9Z)/18:1(11Z)) [Mitochondrial Outer Membrane] => PA(18:1(9Z)/18:1(11Z)) [Mitochondrial Inner Membrane]
5. Cytidine triphosphate + PA(18:1(9Z)/18:1(11Z)) => CDP-DG(18:1(9Z)/18:1(11Z)) + Pyrophosphate; catalyst: Phosphatidate cytidylyltransferase (CdsA-RA); EC 2.7.7.41
6. CDP-DG(18:1(9Z)/18:1(11Z)) + Glycerol 3-phosphate => Cytidine monophosphate + PGP(18:1(9Z)/18:1(11Z)); catalyst: CDP-diacylglycerol--glycerol-3-phosphate 3-phosphatidyltransferase (PL D); EC 2.7.8.5
7. Water + PGP(18:1(9Z)/18:1(11Z)) => PG(18:1(9Z)/18:1(11Z)) + Phosphate; catalyst: Phosphatidylglycerophosphatase and protein-tyrosine phosphatase 1 (PTPMT1)
8. PG(18:1(9Z)/18:1(11Z)) + CDP-DG(18:1(11Z)/18:3(9Z,12Z,15Z)) => Cytidine monophosphate + CL(18:1(9Z)/18:1(11Z)/18:1(11Z)/18:3(9Z,12Z,15Z)); catalyst: Probable cardiolipin synthase (CMP-forming) (CLS)

## Linked pathways
Glycolysis via Dihydroxyacetone phosphate

## Proteins
Phosphatidate cytidylyltransferase (CdsA-RA, B6IDT4); BcDNA.GH07066 (mino, Q9Y137); 1-acyl-sn-glycerol-3-phosphate acyltransferase (Agpat1, Q9VYJ4); Glycerol-3-phosphate dehydrogenase [NAD(+)], cytoplasmic (Gpdh, Q9VML0); CDP-diacylglycerol--glycerol-3-phosphate 3-phosphatidyltransferase (PL D, Q9VE36); Phosphatidylglycerophosphatase and protein-tyrosine phosphatase 1 (PTPMT1, Q9VCI6); Probable cardiolipin synthase (CMP-forming) (CLS, Q9VBN4)

## Metabolites
CDP-DG(18:1(11Z)/18:3(9Z,12Z,15Z)); CDP-DG(18:1(9Z)/18:1(11Z)); CL(18:1(9Z)/18:1(11Z)/18:1(11Z)/18:3(9Z,12Z,15Z)); Coenzyme A; Cytidine monophosphate; Cytidine triphosphate; Dihydroxyacetone phosphate; Glycerol 3-phosphate; Hydrogen Ion; LPA(18:1(9Z)/0:0); NAD; NADH; Oleoyl-CoA; PA(18:1(9Z)/18:1(11Z)); PG(18:1(9Z)/18:1(11Z)); PGP(18:1(9Z)/18:1(11Z)); Phosphate; Pyrophosphate; Water; cis-Vaccenoyl-CoA